Reactions with no subsystem in an organism or community that the file does not name
Subsystem of feriruminatoris_gcf (tomstoten/bionetwork_project), a genome-scale metabolic model of an organism or community that the file does not name. It holds 121 reactions.

1. protoporphyrinogen oxidase anaerobic (rxn13893_c)
   ProtoporphyrinogenIX ⇌ 6 H+ + Protoporphyrin  (cytosol)

2. protoporphyrinogen oxidase (anaerobic) (rxn09180_c), EC 1.3.3.4
   3 Fumarate + ProtoporphyrinogenIX ⇌ 3 Succinate + Protoporphyrin  (cytosol)

3. Protoporphyrinogen oxidase (rxn28460_c), EC 1.3.3.4
   3 O2 + 6 H+ + ProtoporphyrinogenIX ⇌ 6 H2O + Protoporphyrin  (cytosol)

4. Fatty acid oxidation (double bond on odd num. carbon), peroxisomal (rxn09469_c)
   7 NAD + 6 O2 + Hexadecenoyl-CoA + 7 H2O + 7 CoA ⇌ 7 NADH + 8 Acetyl-CoA + 6 H2O2 + 8 H+  (cytosol)

5. Fatty acid oxidation (double bonds on odd num. carbon), peroxisomal (rxn09464_c)
   Octadecynoyl-CoA + 8 H2O + 8 NAD + 6 O2 + 8 CoA ⇌ 8 NADH + 9 Acetyl-CoA + 6 H2O2 + 9 H+  (cytosol)

6. b-ketoacyl synthetase (n-C18:1) (rxn10030_c)
   15 NADPH + Acetyl-CoA + 22 H+ + 8 Malonyl-CoA ⇌ 7 H2O + 15 NADP + 9 CoA + 8 CO2 + octadecenoate  (cytosol)

7. (18:1) Desaturase (rxn33907_c), EC 1.14.99.-
   ocdca + NADH + O2 + H+ ⇌ octadecenoate + 2 H2O + NAD  (cytosol)

8. Episterol Ester Hydrolase, Yeast-Specific (Extracellular) (rxn39075_c)
   H2O + 0.01 episterol ester, yeast-specific ⇌ H+ + 0.02 Palmitate + 0.03 ocdca + 0.015 Myristic acid + 0.01 Episterol + 0.655 hexadecenoate + 0.01 hexacosanoate + 0.27 octadecenoate  (cytosol)

9. rxn11305 (rxn11305_c)
   8 FAD + Palmitate + ATP + 8 NAD + 8 CoA → AMP + 8 FADH2 + 8 NADH + PPi + 8 Acetyl-CoA + 8 H+  (cytosol)

10. Cofactor Pool (cofactor_rxn)
   0.005 BIOT + 0.005 Pyridoxol + 0.005 Folate + 0.005 ABEE + 0.005 Co2+ + 0.005 Ca2+ + 0.005 Fe2+ + 0.005 PAN + 0.005 Nicotinamide + 0.005 Riboflavin + 0.005 Thiamin + 0.005 Mn2+ + 0.005 Mg + 0.005 Na+ + 0.005 K+ + 0.005 Cl- + 0.005 Acetyl-CoA + 0.0005 CoA + 0.0005 FAD + 0.005 NAD + 0.005 NADH + 0.005 NADP + 0.005 NADPH + 0.005 ATP + 0.005 ADP + 0.5 Phosphate + 0.005 PPi + 0.005 GTP + 0.005 GDP → Cofactor Pool  (cytosol)

11. Biomass Reaction (biomass_GmNeg)
   0.4 Protein biosynthesis + 0.15 RNA transcription + 0.05 DNA replication + 0.05 Lipid + 0.2 Cofactor Pool + 20 H2O + 20 ATP → Biomass + 20 ADP + 20 Phosphate  (cytosol)

12. Fatty acid oxidation (double bond on odd num. carbon), peroxisomal (rxn09467_c)
   8 H2O + 8 NAD + 7 O2 + 8 CoA + Octadecenoyl-CoA ⇌ 8 NADH + 9 Acetyl-CoA + 7 H2O2 + 9 H+  (cytosol)

13. Phospholipase A2 (phosphatidylglycerol, n-C18:0) (periplasm) (rxn09163_c), EC 3.1.1.4
   Phosphatidylglycerol dioctadecanoyl + H2O ⇌ 1-Acyl-sn-glycero-3-phosphoglycerol octadecanoyl + H+ + ocdca  (cytosol)

14. Lysophospholipase L1 (2-acylglycerophosphoglycerol, n-C18:0) (periplasm) (rxn08815_c), EC 3.1.1.5
   1-Acyl-sn-glycero-3-phosphoglycerol octadecanoyl + H2O ⇌ H+ + ocdca + Glycerophosphoglycerol  (cytosol)

15. fatty acid synthase (n-C16:1) (rxn10665_c)
   Myristic acid + 3 NADPH + O2 + 4 H+ + Malonyl-CoA ⇌ hexadecenoate + 3 H2O + 3 NADP + CoA + CO2  (cytosol)

16. Phospholipase A2 (phosphatidate, n-C14:0) (periplasm) (rxn09145_c), EC 3.1.1.4
   1,2-ditetradecanoyl-sn-glycerol 3-phosphate + H2O ⇌ 2 H+ + Myristic acid + 1-tetradecanoyl-sn-glycerol 3-phosphate  (cytosol)

17. Lysophospholipase L1 (2-acylglycerophosphotidate, n-C14:0) (periplasm) (rxn08797_c), EC 3.1.1.5
   H2O + 1-tetradecanoyl-sn-glycerol 3-phosphate ⇌ H+ + Glycerol-3-phosphate + Myristic acid  (cytosol)

18. Phosphatidylglycerol synthase (n-C16:0) (rxn09111_c), EC 2.7.8.5
   CDP-1,2-dihexadecanoylglycerol + Glycerol-3-phosphate ⇌ Phosphatidylglycerophosphate dihexadecanoyl + CMP  (cytosol)

19. Lipid composition (lipid_rxn)
   0.005 Phosphatidylglycerophosphate ditetradecanoyl + 0.005 Phosphatidylglycerophosphate dihexadecanoyl + 0.005 Phosphatidylglycerol dioctadecanoyl + 0.005 Diglucosyl-1,2 dipalmitoylglycerol + 0.005 Diglucosyl-1,2 dimyristoylglycerol + 0.005 Monoglucosyl-1,2 dipalmitoylglycerol + 0.005 Monoglucosyl-1,2 dimyristoylglycerol → Lipid  (cytosol)

20. Phosphatidylglycerol synthase (n-C14:0) (rxn09109_c), EC 2.7.8.5
   CDP-1,2-ditetradecanoylglycerol + Glycerol-3-phosphate ⇌ Phosphatidylglycerophosphate ditetradecanoyl + CMP  (cytosol)

21. sn-glycerol-3-phosphate:NADP+ 1-oxidoreductase (rxn00613_c), EC 1.1.1.177
   NADP + Glycerol-3-phosphate ⇌ Glyceraldehyde3-phosphate + NADPH + H+  (cytosol)

22. glycerol 3-phosphate acyltransferase (glycerol 3-phosphate), yeast-specific (rxn09548_c)
   0.27 Palmitoyl-CoA + 0.1 Myristoyl-CoA + 0.24 Octadecenoyl-CoA + Glycerol-3-phosphate + 0.05 strcoa + 0.06 Lauroyl-CoA + 0.02 Decanoyl-CoA + 0.17 Hexadecenoyl-CoA + 0.09 Octadecynoyl-CoA ⇌ 0.01 1-Acyl-sn-glycerol 3-phosphate + CoA  (cytosol)

23. acyl-ACP:sn-glycerol-3-phosphate 1-O-acyltransferase (rxn14401_c), EC 2.3.1.15
   Acyl-[acyl-carrier protein] + Glycerol-3-phosphate ⇌ 1-Acyl-sn-glycerol 3-phosphate + ACP  (cytosol)

24. acyl-ACP:1-acyl-sn-glycerol-3-phosphate 2-O-acyltransferase (rxn14402_c), EC 2.3.1.51
   1-Acyl-sn-glycerol 3-phosphate + Acyl-[acyl-carrier protein] ⇌ 1,2-diacyl-sn-glycerol 3-phosphate + ACP  (cytosol)

25. PHCYT_BS (rxn05272_c), EC 2.7.7.41
   CTP + H+ + 0.01 1,2-diacyl-sn-glycerol 3-phosphate ⇌ PPi + 0.01 CDP-diacylglycerol  (cytosol)

26. phosphatidylinositol synthase, yeast-specific (rxn09536_c)
   L-Inositol + 0.01 CDP-diacylglycerol ⇌ CMP + 0.01 1-Phosphatidyl-myo-inositol  (cytosol)

27. CDP diacylglycerol inositon 3-phosphatidyltransferase (rxn10737_c)
   L-Inositol + CDP-1,2-dihexadecanoylglycerol ⇌ 1-Phosphatidyl-myo-inositol + CMP + H+  (cytosol)

28. phospholipase C (rxn10633_c)
   H2O + 1-Phosphatidyl-myo-inositol ⇌ Inositol 1-phosphate + H+ + 1,2-Diacyl-sn-glycerol dihexadecanoyl  (cytosol)

29. diacylglycerol kinase (n-C16:0) (rxn08297_c), EC 2.7.1.107
   1,2-Diacyl-sn-glycerol dihexadecanoyl + ATP ⇌ 1,2-dihexadecanoyl-sn-glycerol 3-phosphate + ADP  (cytosol)

30. palmitoyl-1-acylglycerol-3-phosphate O-acyltransferase (rxn10211_c), EC 2.3.1.51
   1-hexadecanoyl-sn-glycerol 3-phosphate + Palmitoyl-CoA ⇌ CoA + 1,2-dihexadecanoyl-sn-glycerol 3-phosphate  (cytosol)

31. palmitoyl-UDP-glucosyltransferase (monoglucosyl) (rxn10280_c)
   UDP-glucose + 1,2-Diacyl-sn-glycerol dihexadecanoyl ⇌ UDP + Monoglucosyl-1,2 dipalmitoylglycerol  (cytosol)

32. palmitoyl-UDP-glucosyltransferase (diglucosyl) (rxn10271_c)
   Monoglucosyl-1,2 dipalmitoylglycerol + UDP-glucose ⇌ Diglucosyl-1,2 dipalmitoylglycerol + UDP  (cytosol)

33. acyl carrier protein phosphodiesterase (rxn11197_c)
   ACP + H2O ⇌ Phosphopantetheine  (cytosol)

34. ATP:pantothenate 4'-phosphotransferase (rxn02162_c), EC 2.7.1.33
   Phosphopantetheine + ADP → PAN + ATP  (cytosol)

35. rxn43204_c
   ATP + L-Threonine + ACP ⇌ PPi + AMP  (cytosol)

36. myristoyl-glycerol-3-phosphate O-acyltransferase (rxn10203_c), EC 2.3.1.15
   Glycerol-3-phosphate + Myristoyl-CoA ⇌ 1-tetradecanoyl-sn-glycerol 3-phosphate + CoA  (cytosol)

37. Glycerol-3-Phosphate: Acyl-Coa Acyltransferase (16:0) (rxn10202_c), EC 2.3.1.15
   H+ + Glycerol-3-phosphate + Palmitoyl-CoA ⇌ CoA + 1-hexadecanoyl-sn-glycerol 3-phosphate  (cytosol)

38. DNA synthesis (rxn05294_c)
   0.884 dATP + 0.6692 dGTP + 0.6684 dCTP + 0.8807 TTP ⇌ DNA + 3.1023 PPi  (cytosol)

39. DNA biosynthesis (rxn11296_c)
   17.7 dGMP + 337.2 ATP + 17.7 dCMP + 32.3 dAMP + 32.3 dTMP ⇌ 337.2 ADP + 337.2 Phosphate + 100 DNA  (cytosol)

40. UDP-glucosyltransferase (monoglucosyl) (rxn12667_c)
   UDP-glucose + 1,2-Diacyl-sn-glycerol ⇌ UDP + m12dg_BS + H+  (cytosol)

41. UDP-glucosyltransferase (diglucosyl) (rxn12668_c)
   UDP-glucose + m12dg_BS ⇌ d12dg_BS + UDP + H+  (cytosol)

42. UDP-glucosyltransferase (triglucosyl) (rxn12669_c)
   UDP-glucose + d12dg_BS ⇌ t12dg_BS + UDP + H+  (cytosol)

43. UGT2_BS (rxn05284_c)
   3 UDP-glucose + 0.01 1,2-Diacyl-sn-glycerol ⇌ 0.01 t12dg_BS + 3 UDP + 3 H+  (cytosol)

44. flavin:NAD+ oxidoreductase (rxn16505_c), EC 1.5.1.36
   Red-NADPH-Hemoprotein-Reductases + NAD ⇌ Flavin + NADH + 2 H+  (cytosol)

45. thiamin diphosphatase, extracellular (rxn09632_c)
   TPP + 2 H2O → Thiamin + 2 Phosphate + 2 H+  (cytosol)

46. Sodium Pump (rxn18910_c), EC 3.6.3.9, 7.2.2.l
   H2O [extracellular] + 2 K+ [extracellular] + 3 Na+ [extracellular] + ATP [cytosol] ⇌ 2 K+ [cytosol] + 3 Na+ [cytosol] + ADP [cytosol] + Phosphate [cytosol] + H+ [cytosol]

47. rxn41564_c
   Phosphoenolpyruvate + Phosphate + H+ ⇌ PPi + Pyruvate  (cytosol)

48. Ornithine Ketoacid Aminotransferase (rxn38907_c), EC 2.6.1.13
   Pyruvate + Ornithine ⇌ L-Alanine + L-Glutamate5-semialdehyde  (cytosol)

49. aminopeptidase (met-ala) (rxn30247_c)
   L-met-L-ala + H2O ⇌ L-Alanine + L-Methionine  (cytosol)

50. Protein biosynthesis (protein_rxn)
   0.05 L-Histidine + 0.5 L-Phenylalanine + 0.05 L-Tryptophan + 0.5 L-Alanine + 0.25 L-Arginine + 0.5 L-Asparagine + 0.5 L-Aspartate + 0.05 L-Cysteine + 0.25 L-Glutamine + 0.5 L-Glutamate + 0.5 Glycine + 0.5 L-Isoleucine + 0.5 L-Leucine + 0.5 L-Lysine + 0.25 L-Methionine + 0.25 L-Proline + 0.5 L-Serine + 0.5 L-Threonine + 0.25 L-Tyrosine + 0.5 L-Valine + H2O + 20 ATP → Protein biosynthesis + 20 ADP + 20 Phosphate  (cytosol)

51. Protein synthesis (B. subtilis) (rxn05296_c)
   0.4928 L-Glutamate + 0.7723 Glycine + 0.5051 L-Alanine + 0.6114 L-Lysine + 0.2801 L-Aspartate + 0.3653 L-Arginine + 0.4928 L-Glutamine + 0.4091 L-Serine + 0.2145 L-Methionine + 0.1028 L-Tryptophan + 0.3329 L-Phenylalanine + 0.2097 L-Tyrosine + 0.1073 L-Cysteine + 0.6555 L-Leucine + 0.1546 L-Histidine + 0.3041 L-Proline + 0.2801 L-Asparagine + 0.5807 L-Valine + 0.3526 L-Threonine + 0.5107 L-Isoleucine ⇌ Protein  (cytosol)

52. rxn05787 (rxn05787_c)
   Protein ⇌ L-Glutamyl-tRNA-Glu  (cytosol)

53. Glutamyl-tRNA synthetase, mitochondrial (rxn13032_c)
   ATP + L-Glutamate ⇌ L-Glutamyl-tRNA-Glu + PPi + AMP  (cytosol)

54. Ubiquitin Thiolesterase Otubain-Like Protein (rxn06646_c), EC 3.4.-.-
   N6,N6,N6-Trimethyl-L-lysine + Protein ⇌ Protein N6,N6,N6-trimethyl-L-lysine + H2O  (cytosol)

55. 2-keto-4-methylthiobutyrate transamination (rxn09950_c)
   4-methylthio 2-oxobutyrate + L-Aspartate ⇌ Oxaloacetate + L-Methionine  (cytosol)

56. Aminotransferase (rxn11347_c)
   L-Methionine + 3MOP ⇌ L-Isoleucine + 4-methylthio 2-oxobutyrate  (cytosol)

57. Valine:(S)-3-methyl-2-oxopentanoate aminotransferase (rxn01577_c), EC 2.6.1.32
   L-Valine + 3MOP ⇌ 3-Methyl-2-oxobutanoate + L-Isoleucine  (cytosol)

58. Aminotransferase (rxn11204_c)
   L-Tryptophan + 4-methylthio 2-oxobutyrate → L-Methionine + p-hydroxyphenylpyruvate  (cytosol)

59. Ornithine Ketoacid Aminotransferase (rxn38908_c), EC 2.6.1.13
   p-hydroxyphenylpyruvate + Ornithine ⇌ L-Tyrosine + L-Glutamate5-semialdehyde  (cytosol)

60. rxn45871_c
   L-Glutamate5-semialdehyde + ADP + Phosphate → L-Glutamate + ATP + NADPH + H+  (cytosol)

61. rxn07060 (rxn07060_c), EC 3.2.1.110
   H2O → L-Serine  (cytosol)

62. Succinate--CoA Ligase (GDP Forming) (rxn33855_c), EC 6.2.1.4
   Succinyl-CoA + GDP → CoA + Succinate + GTP  (cytosol)

63. acyl-CoA:malonyl-CoA C-acyltransferase (decarboxylating, oxoacyl- (rxn05017_c), EC 2.3.1.161
   Dihydromonacolin L → S-Adenosyl-L-methionine + 11 NADPH + Acetyl-CoA + 10 H+ + 8 Malonyl-CoA  (cytosol)

64. biotin-synthase--ala-L-producing (rxn13428_c)
   2 S-Adenosyl-L-methionine + L-Cysteine + Dethiobiotin → L-Alanine + 2 L-Methionine + BIOT + 2 Deoxyadenosine  (cytosol)

65. Glycine/Sarcosine/Dimethylglycine N-Methyltransferase (rxn23650_c), EC 2.1.1.162
   3 S-Adenosyl-L-methionine + Glycine ⇌ 3 S-Adenosyl-homocysteine + 3 H+ + BET  (cytosol)

66. fatty-acyl-CoA synthase (n-C12:0CoA) (rxn09438_c)
   Decanoyl-CoA + 2 NADPH + 3 H+ + Malonyl-CoA → Lauroyl-CoA + H2O + 2 NADP + CoA + CO2  (cytosol)

67. fatty-acyl-CoA synthase (n-C14:0CoA) (rxn09435_c)
   2 NADPH + 3 H+ + Malonyl-CoA + Lauroyl-CoA → H2O + 2 NADP + CoA + CO2 + Myristoyl-CoA  (cytosol)

68. rxn04343 (rxn04343_c)
   7 Malonyl-CoA + Isobutyryl-CoA + 5 Methylmalonyl-CoA ⇌ 13 CoA + 12 CO2 + 6,8a-Seco-6,8a-deoxy-5-oxoavermectin ''2b'' aglycone  (cytosol)

69. rxn47591_c
   NAD ⇌ Nicotinamide + N1-(beta-D-ribosyl)adenosine 5'(P1),5''(P2)-cyclic diphosphate  (cytosol)

70. rxn47816_c
   H2O + N1-(beta-D-ribosyl)adenosine 5'(P1),5''(P2)-cyclic diphosphate ⇌ 3 H+ + Phosphoribosyl-AMP  (cytosol)

71. Hydrogen selenide:NADP+ oxidoreductase (rxn06418_c), EC 1.8.1.2
   Selenide + 3 H2O + 3 NADPH ⇌ Selenite + 3 NADP + 10 H+  (cytosol)

72. Hydrogen selenide:NADP+ oxidoreductase (rxn02570_c), EC 1.8.1.2
   3 H2O + 4 NADP + Selenide ⇌ Selenite + 4 NADPH + 3 H+  (cytosol)

73. cytochrome P450 lanosterol 14-alpha-demethylase (NAD) (rxn13341_c)
   Lanosterol + 3 NADH + 3 O2 + 2 H+ ⇌ 4,4-dimethylcholesta-8,14,24-trienol + 4 H2O + 3 NAD + Formate  (cytosol)

74. Cytochrome P450 51 (rxn12907_c)
   NADPH + O2 + Lanosterol ⇌ NADP + 4,4-dimethylcholesta-8,14,24-trienol  (cytosol)

75. stearoyl-1-acylglycerol-3-phosphate O-acyltransferase (rxn10213_c), EC 2.3.1.51
   H+ + strcoa + 1-octadecanoyl-sn-glycerol 3-phosphate ⇌ CoA + 1,2-dioctadecanoyl-sn-glycerol 3-phosphate  (cytosol)

76. cardiolipin hydrolase (periplasm, n-C18:0) (rxn08224_c)
   cardiolipin tetraoctadecanoyl + H2O ⇌ 1,2-dioctadecanoyl-sn-glycerol 3-phosphate + Phosphatidylglycerol dioctadecanoyl  (cytosol)

77. cardiolipin synthase (periplasmic, n-C18:0) (rxn08231_c)
   2 Phosphatidylglycerol dioctadecanoyl ⇌ Glycerol + cardiolipin tetraoctadecanoyl  (cytosol)

78. rxn44853_c
   2 H2O + TTP → dTMP + 2 Phosphate + 3 H+  (cytosol)

79. rxn00349 (rxn00349_c)
   L-Aspartate ⇌ alpha-Amino acid  (cytosol)

80. rxn04467 (rxn04467_c)
   Glycine ⇌ H+ + alpha-Amino acid  (cytosol)

81. Imidazoleglycerol-phosphate dehydratase (rxn30136_c)
   episterol ester, yeast-specific ⇌ imidazole acetol-phosphate + H2O  (cytosol)

82. JM_Cre_739 (rxn34162_c)
   ⇌ ADP + GTP  (cytosol)

83. TECA4S (rxn10197_c)
   30 UDP-N-acetyl-D-galactosamine + H2O + 30 UDP-glucose ⇌ 30 UMP + tcam + 30 UDP + 30 H+  (cytosol)

84. Minor Teichoic Acid Synthesis (N=30) (rxn05263_c)
   30 H2O + 30 UDP-glucose + 30 UDP-N-acetyl-D-galactosamine ⇌ tcam + 30 UDP + 60 H+ + 30 UMP  (cytosol)

85. DNA replication (dna_rxn)
   dATP + 0.5 dCTP + TTP + 0.5 dGTP + 4 ATP + H2O → DNA replication + 4 ADP + 4 Phosphate + PPi  (cytosol)

86. aminopeptidase (gly-asn) (rxn30245_c)
   gly-L-asn + H2O ⇌ L-Asparagine + Glycine  (cytosol)

87. rxn11546 (rxn11546_c)
   Glycine ⇌ CO2 + 4 H+ + HCN  (cytosol)

88. rxn42761_c
   2 H2O + dCTP → dCMP + 2 Phosphate + 3 H+  (cytosol)

89. myristoyl-UDP-glucosyltransferase (monoglucosyl) (rxn10281_c)
   1,2-Diacyl-sn-glycerol ditetradecanoyl + UDP-glucose ⇌ UDP + Monoglucosyl-1,2 dimyristoylglycerol  (cytosol)

90. myristoyl-UDP-glucosyltransferase (diglucosyl) (rxn10272_c)
   Monoglucosyl-1,2 dimyristoylglycerol + UDP-glucose ⇌ Diglucosyl-1,2 dimyristoylglycerol + UDP  (cytosol)

91. Urea Amidohydrolase (rxn31388_c)
   2 H2O + 2 Urea → 2 CO2 + 3 NH3  (cytosol)

92. Quinone Reductase (rxn05747_c), EC 1.6.5.2, 1.6.5.3
   NADH + H+ + Menaquinone 7 ⇌ NAD + mql7  (cytosol)

93. Hydrogen:quinone oxidoreductase (rxn06288_c), EC 1.12.5.1
   mql7 + H2 ⇌ Menaquinol  (cytosol)

94. R02818 (rxn15366_c)
   L-Cysteine → L-Serine  (cytosol)

95. rxn12071 (rxn12071_c)
   Cadaverine ⇌ Lupanine  (cytosol)

96. RXN-2946 (rxn30813_c)
   L-Aspartate + Indoleacetate ⇌ H2O + (2S)-2-[2-(1H-indol-3-yl)acetamido]butanedioate  (cytosol)

97. diacylglycerol kinase (n-C14:0) (rxn08295_c), EC 2.7.1.107
   ATP + 1,2-Diacyl-sn-glycerol ditetradecanoyl ⇌ ADP + 1,2-ditetradecanoyl-sn-glycerol 3-phosphate  (cytosol)

98. CDP-Diacylglycerol pyrophostatase (n-C14:0) (rxn08200_c), EC 3.6.1.26
   CDP-1,2-ditetradecanoylglycerol + H2O ⇌ CMP + H+ + 1,2-ditetradecanoyl-sn-glycerol 3-phosphate  (cytosol)

99. Biotin synthase (rxn12868_c)
   H2O + ATP + 2 NAD + H2S + Dethiobiotin → 2 NADH + PPi + AMP + 3 H+ + BIOT  (cytosol)

100. adenylate kinase (d form) (rxn10427_c)
   H+ + dATP + dAMP ⇌ 2 dADP  (cytosol)

101. RNA transcription (rna_rxn)
   0.5 CTP + 0.5 UTP + 2 ATP + 0.5 GTP + H2O → RNA transcription + 2 ADP + 2 Phosphate + PPi  (cytosol)

102. rxn41180_c, EC 2.7.4.M1
   GDP → GTP + dGMP  (cytosol)

103. 4-Aminobenzoate Hydroxylase (rxn18920_c), EC 1.14.13.27
   O2 + 2 H+ + ABEE + NADH-P-OR-NOP ⇌ H2O + CO2 + p-Aminophenol + NAD(P)+  (cytosol)

104. Nitric Oxide,Nad(P)H:Oxygen Oxidoreductase (rxn20769_c), EC 1.14.12.17
   2 NO + NADH-P-OR-NOP + 2 O2 ⇌ 2 Nitrate + NAD(P)+ + H+  (cytosol)

105. Nitrite:Nitrite Oxidoreductase (rxn16597_c), EC 1.7.6.1
   3 Nitrite ⇌ H2O + H+ + Nitrate + 2 NO  (cytosol)

106. nitric oxide, NADPH2:oxygen oxidoreductase (rxn03991_c), EC 1.14.12.17
   NADPH + 2 O2 + 2 NO → NADP + H+ + 2 Nitrate  (cytosol)

107. Nitric-oxide:(acceptor) oxidoreductase (rxn05795_c), EC 1.7.2.1
   A + 2 H2O + 2 NO ⇌ AH2 + 2 Nitrite  (cytosol)

108. RXN-1161 (rxn28196_c), EC 1.7.7.-
   Nitrite + 6 Reduced-ferredoxins ⇌ H2O + NH3 + 6 Oxidized-ferredoxins  (cytosol)

109. SULFITE-REDUCTASE-(FERREDOXIN)-RXN (rxn31085_c)
   6 Oxidized-ferredoxins + H2S ⇌ 6 Reduced-ferredoxins + Sulfite  (cytosol)

110. rxn41598_c, EC 1.18.6.2
   40 H2O + 40 ATP + N2 + 12 Reduced-ferredoxins ⇌ 40 ADP + 40 Phosphate + 2 NH3 + 26 H+ + 3 H2 + 12 Oxidized-ferredoxins  (cytosol)

111. hydrogen:NAD+, ferredoxin oxidoreductase (rxn16350_c), EC 1.12.1.4
   NAD + 2 Oxidizedferredoxin + 2 H2 ⇌ NADH + 3 H+ + 2 Reducedferredoxin  (cytosol)

112. Ferredoxin Nadp Oxidoreductase (rxn31414_c)
   3 Reducedferredoxin + 5 NADP + 5 H+ ⇌ 3 Oxidizedferredoxin + 5 NADPH  (cytosol)

113. rxn40643_c, EC 1.14.14.47
   4 O2 + 2 L-Arginine + 4 H+ + 3 Reduced-flavodoxins ⇌ 4 H2O + 2 Citrulline + 2 NO + 3 Oxidized-flavodoxins  (cytosol)

114. argininosuccinate synthase (rxn29991_c), EC 6.3.4.5
   L-Aspartate + Citrulline + ATP ⇌ N(omega)-(L-Arginino)succinate + PPi + AMP + 2 H+  (cytosol)

115. argininosuccinate lyase (rxn29990_c), EC 4.3.2.1
   N(omega)-(L-Arginino)succinate ⇌ L-Arginine + Fumarate  (cytosol)

116. Ferrocytochrome C Oxygen Oxidoreductase (rxn31385_c)
   3 O2 + 12 H+ + 4 Cytochrome c2+ ⇌ 6 H2O + 4 Cytochrome c3+  (cytosol)

117. Maltodextrin glucosidase (dextrin) (rxn09989_c)
   5 H2O + Dextrin ⇌ 6 D-Glucose  (cytosol)

118. rxn45360_c
   H2O + Dichloroacetate ⇌ Glyoxalate + 2 H+ + 2 Cl-  (cytosol)

119. rxn47850_c
   Cl- + Oxidized glutathione + Quinol + H+ ⇌ 2 GSH  (cytosol)

120. citrate:N6-acetyl-N6-hydroxy-L-lysine ligase (ADP-forming) (rxn06661_c), EC 6.3.2.27
   Citrate + 2 N6-Acetyl-N6-hydroxylysine + 2 H2O + 4 ATP → Aerobactin + 4 ADP + 4 Phosphate + 4 H+  (cytosol)

121. citrate:N6-acetyl-N6-hydroxy-L-lysine ligase (ADP-forming) (rxn03028_c), EC 6.3.2.27
   Aerobactin + 4 ADP → 2 H2O + 4 ATP + Citrate + 2 N6-Acetyl-N6-hydroxylysine  (cytosol)